1244529.3 (emmamglass/PATHGENN), a genome-scale metabolic model of Campylobacter fetus subsp. testudinum Sp3: subsystems with one or two reactions
The model file names no subsystems; reactions are grouped by the subsystem or pathway that their identifiers have in BiGG, VMH, KEGG or MetaCyc, so a group may be only a fragment of its pathway.
The model names genes by KEGG entries, such as hey:MWE_1561. These are probably homologs, not this organism's own genes.

1. L-Aspartate 1-Carboxy-Lyase (Beta-Alanine-Forming), EC 4.1.1.11, 4.1.1.15
   L-Aspartate + H+ → beta-Alanine + CO2  (cytosol)
   Genes: hey:MWE_1561 or camp:CFT03427_0065
2. Pantoate:Beta-Alanine Ligase (Amp-Forming), EC 6.3.2.1
   ATP + beta-Alanine + Pantoate → PAN + PPi + AMP + 2 H+  (cytosol)
   Genes: camp:CFT03427_1333
Subsystem: beta-Alanine metabolism

1. 2-Hydroxy-5-Methyl-Cis,Cis-Muconate 2-Oxo-5-Methyl-Cis-Muconate Isomerase, EC 5.3.2.-
   2-Hydroxy-5-methyl-cis,cis-muconate ⇌ 2-Oxo-5-methyl-cis-muconate  (cytosol)
   Genes: camp:CFT03427_0316 or camp:CFT03427_1435
Subsystem: Xylene degradation

1. ATP:molybdopterin adenylyltransferase, EC 2.7.7.75
   Molybdopterin + ATP ⇌ 5'-O-{[({[(5aR,8R,9aR)-2-amino-4-oxo-6-sulfanyl-7-sulfido-3,5,5a,8,9a,10-hexahydro-4H-pyrano[3,2-g]pteridin-8-yl]methoxy}phosphinato)oxy]phosphinato}adenosine + PPi  (cytosol)
   Genes: camp:CFT03427_0855 or rpne:NCTC8284_03738
2. Adenylyl-Molybdopterin:Molybdate Molybdate Transferase (Amp-Forming), EC 2.10.1.1
   Molybdate + 5'-O-{[({[(5aR,8R,9aR)-2-amino-4-oxo-6-sulfanyl-7-sulfido-3,5,5a,8,9a,10-hexahydro-4H-pyrano[3,2-g]pteridin-8-yl]methoxy}phosphinato)oxy]phosphinato}adenosine + H+ ⇌ Mo-molybdopterin + H2O + AMP  (cytosol)
   Genes: camp:CFT03427_0199 or aai:AARI_04680 or camp:CFT03427_0885 or dsa:Desal_3184 or iva:Isova_2221
Subsystem: molybdenum cofactor biosynthesis

1. rxn07573, EC 1.1.1.-
   3-Oxostearoyl-CoA + NADPH + H+ ⇌ 3-Hydroxystearoyl-CoA + NADP  (cytosol)
   Genes: pmx:PERMA_1399 or hcp:HCN_0758 or mcak:MCCS_04690 or camp:CFT03427_1325
Subsystem: Biosynthesis of unsaturated fatty acids

1. Pyruvate Dehydrogenase, EC 1.2.1.-, 1.2.1.M10, 1.2.4.1
   Pyruvate + NAD + CoA ⇌ NADH + CO2 + Acetyl-CoA  (cytosol)
   Genes: vmo:VMUT_1161
Subsystem: pyruvate fermentation to acetate and lactate I

1. Cmp-3-Deoxy-D-Manno-Oct-2-Ulosonate:(Kdo)2-Lipid Iva 3-Deoxy-D-Manno-Oct-2-Ulosonate Transferase [(2->8) Glycosidic Bond-Forming], EC 2.4.99.14
   CMP-KDO + kdo2-lipid iva ⇌ Kdo3-lipid IVA + CMP + H+  (cytosol)
   Genes: hor:Hore_18890 or rva:Rvan_1735 or hhl:Halha_2401 or camp:CFT03427_1023
Subsystem: Kdo transfer to lipid IVA III (Chlamydia)

1. Transketolase, Putative, EC 2.2.1.1
   D-fructose-6-phosphate + Glyceraldehyde3-phosphate ⇌ D-Xylulose5-phosphate + D-Erythrose4-phosphate  (cytosol)
   Genes: camp:CFT03427_0070 or camp:CFT03427_1548 or camp:CFT03427_1547
2. Sedoheptulose 1,7-Bisphosphate D-Glyceraldehyde-3-Phosphate-Lyase, EC 4.1.2.-, 4.1.2.13
   D-Erythrose4-phosphate + Glycerone-phosphate ⇌ Sedoheptulose 1,7-bisphosphate  (cytosol)
   Genes: camp:CFT03427_0519
Subsystem: Carbon fixation in photosynthetic organisms

1. UDP glucuronic epimerase, EC 5.1.3.6
   UDPglucuronate ⇌ UDPgalacturonate  (cytosol)
   Genes: deo:CAY53_10930 or camp:CFT03427_1359
2. beta-D-Glucose 1-phosphate 1,6-phosphomutase, EC 5.4.2.6
   beta-D-Glucose 1-phosphate ⇌ beta-D-Glucose 6-phosphate  (cytosol)
   Genes: ccun:CCUN_1688
Subsystem: Starch and sucrose metabolism

1. 1-deoxy-1-imino-D-erythrose 4-phosphate synthase, EC 2.2.1.1
   ribose-5-phosphate + Aminofructose 6-phosphate ⇌ Iminoerythrose 4-phosphate + Sedoheptulose7-phosphate  (cytosol)
   Genes: camp:CFT03427_0070 or camp:CFT03427_1548 or camp:CFT03427_1547
Subsystem: Biosynthesis of ansamycins

1. 6-thioinosine 5'-monophosphate:NAD+ oxidoreductase, EC 1.1.1.205
   6-Thioinosine 5'-monophosphate + H2O + NAD ⇌ 6-Thioxanthine 5'-monophosphate + NADH + H+  (cytosol)
   Genes: fcn:FN3523_0610 or camp:CFT03427_0615
2. 6-Thioxanthine 5'-Monophosphate:L-Glutamine Amido-Ligase (Amp-Forming), EC 6.3.5.2
   H2O + ATP + L-Glutamine + 6-Thioxanthine 5'-monophosphate ⇌ 6-Thioguanosine monophosphate + PPi + AMP + L-Glutamate + 3 H+  (cytosol)
   Genes: camp:CFT03427_1241 or sula:BFU36_10930
Subsystem: Drug metabolism - other enzymes

1. S-Methyl-5'-Thioadenosine Amidohydrolase, EC 3.5.4.31
   5-Methylthioadenosine + H2O + H+ ⇌ 5'-Deoxy-5'-methylthioinosine + NH3  (cytosol)
   Genes: metf:CFE53_00570
Subsystem: S-methyl-5'-thioadenosine degradation III

1. Carbonic acid hydro-lyase, EC 4.2.1.1
   H+ + H2CO3 ⇌ H2O + CO2  (cytosol)
   Genes: camp:CFT03427_1681
Subsystem: cyanate degradation

1. O3-Acetyl-L-serine acetate-lyase (adding hydrogen sulfide), EC 2.5.1.47
   O-Acetyl-L-serine + Selenide ⇌ Selenocysteine + Acetate  (cytosol)
   Genes: has:Halsa_2343 or cfp:CR44_04645
Subsystem: superpathway of seleno-compound metabolism

1. Glu-Trna(Gln):L-Glutamine Amido-Ligase(Adp-Forming), EC 6.3.5.7
   Glu-tRNA(Gln) + H2O + ATP + L-Glutamine ⇌ Gln-tRNA(Gln) + ADP + Phosphate + L-Glutamate + H+  (cytosol)
   Genes: camp:CFT03427_0614 or cfp:CR44_05715 or camp:CFT03427_0764
2. Asp-tRNA(Asn):L-glutamine amido-ligase (ADP-forming), EC 6.3.5.6
   Asn-tRNA(Asn) + ADP + Phosphate + L-Glutamate + 2 H+ ⇌ Asp-tRNA(Asn) + H2O + ATP + L-Glutamine  (cytosol)
   Genes: camp:CFT03427_0614 or cfp:CR44_05715 or camp:CFT03427_0764
Subsystem: Aminoacyl-tRNA biosynthesis

1. Acrylamidase, EC 3.5.1.4
   Acrylamide + H2O → Acrylate + NH3  (cytosol)
   Genes: lagg:B0E33_10030 or mvq:MYVA_1393
2. NIT2 (NITRILASE 2), EC 3.5.5.1
   NH3 + PACT → Benzyl cyanide + 2 H2O + H+  (cytosol)
   Genes: camp:CFT03427_0618
Subsystem: Styrene degradation

1. N-Acetyl-D-galactosaminyl-(N-acetylneuraminyl)-D-galactosyl-D- glucosylceramide N-acetylhexosaminohydrolase, EC 3.2.1.52
   GM2 + H2O ⇌ N-Acetyl-beta-D-galactosamine + GM3  (cytosol)
   Genes: gdj:Gdia_1396
Subsystem: Glycosphingolipid biosynthesis - ganglio series

1. Acetyl-Coa:Phosphate Acetyltransferase, EC 2.3.1.8
   Phosphate + Acetyl-CoA ⇌ Acetylphosphate + CoA  (cytosol)
   Genes: camp:CFT03427_0807
2. Acetate Kinase (Ec:2.7.2.1), EC 2.7.2.15
   ATP + Acetate ⇌ ADP + Acetylphosphate  (cytosol)
   Genes: camp:CFT03427_0806
Subsystem: Taurine and hypotaurine metabolism

1. D-Arabinose-5-Phosphate Aldose-Ketose-Isomerase, EC 5.3.1.13
   D-Ribulose5-phosphate ⇌ D-Arabinose5-phosphate  (cytosol)
   Genes: camp:CFT03427_1749
Subsystem: superpathway of (Kdo)2-lipid A biosynthesis

1. FMN reductase, EC 1.5.1.-, 1.5.1.29, 1.5.1.38
   NADPH + FMN + H+ ⇌ NADP + FMNH2  (cytosol)
   Genes: arh:AHiyo8_35660
Subsystem: Butirosin and neomycin biosynthesis

1. glutarate-semialdehyde:NAD+ oxidoreductase, EC 1.2.1.20
   5-Oxopentanoate + H2O + NAD ⇌ Glutarate + NADH + 2 H+  (cytosol)
   Genes: cfp:CR44_04625
2. D-Lysine:2-oxocarboxylate aminotransferase, EC 2.6.1.21
   D-Lysine + 2-Oxo acid ⇌ 2-Oxo-6-aminocaproate + D-Amino acid  (cytosol)
   Genes: camp:CFT03427_0568
Subsystem: Lysine degradation

1. Itaconate--CoA ligase (ADP-forming), EC 6.2.1.5
   Itaconate + ATP + CoA ⇌ Itaconyl-CoA + ADP + Phosphate  (cytosol)
   Genes: camp:CFT03427_0904 or camp:CFT03427_0903
Subsystem: C5-Branched dibasic acid metabolism

1. alpha-Aminopropiononitrile aminohydrolase, EC 3.5.5.1
   alpha-Aminopropiononitrile + 2 H2O + H+ ⇌ NH3 + D-Alanine  (cytosol)
   Genes: camp:CFT03427_0618
2. gamma-Amino-gamma-cyanobutanoate aminohydrolase, EC 3.5.5.1
   4-Amino-4-cyanobutanoic acid + 2 H2O ⇌ NH3 + D-Glutamate  (cytosol)
   Genes: camp:CFT03427_0618
Subsystem: Cyanoamino acid metabolism

1. Phosphoenolpyruvate 2,3-phosphonomutase, EC 5.4.2.9
   3-Phosphonopyruvate → Phosphoenolpyruvate + H+  (cytosol)
   Genes: sdn:Sden_1161
Subsystem: Phosphonate and phosphinate metabolism

1. Sulfatide sulfohydrolase, EC 3.1.6.1, 3.1.6.8
   Sulfatide + H2O ⇌ Cerebroside + Sulfate + H+  (cytosol)
   Genes: vir:X953_15095
Subsystem: Sphingolipid metabolism

1. Estrone 3-sulfate sulfohydrolase, EC 3.1.6.1, 3.1.6.2
   Estrone 3-sulfate + H2O → Estrone + Sulfate + H+  (cytosol)
   Genes: vir:X953_15095
Subsystem: Steroid hormone biosynthesis

1. rxn04476
   dTDP-3-amino-2,3,6-trideoxy-D-threo-hexopyranos-4-ulose + S-Adenosyl-L-methionine → dTDP-3-amino-2,3,6-trideoxy-C-methyl-D-erythro-hexopyranos-4-ulose + S-Adenosyl-homocysteine + H+  (cytosol)
   Genes: kphy:AOZ06_22645
Subsystem: Biosynthesis of vancomycin group antibiotics

1. 5-fluoromuconolactone lactonohydrolase, EC 3.1.1.45
   5-Fluoromuconolactone + H2O ⇌ F- + 2 H+ + Maleylacetate  (cytosol)
   Genes: xba:C7S18_18470
2. 4-fluoromuconolactone lactonohydrolase, EC 3.1.1.45
   4-Fluoromuconolactone + H2O ⇌ 2 H+ + F- + Maleylacetate  (cytosol)
   Genes: xba:C7S18_18470
Subsystem: Fluorobenzoate degradation

1. D-Arginine:2-oxoglutarate aminotransferase, EC 2.6.1.21
   D-Arginine + 2-Oxo acid ⇌ 2-Oxo-5-guanidinopentanoate + D-Amino acid  (cytosol)
   Genes: camp:CFT03427_0568
2. D-Ornithine:2-oxoglutarate aminotransferase, EC 2.6.1.21
   D-Ornithine + 2-Oxo acid ⇌ 2-Oxo-5-aminovalerate + D-Amino acid  (cytosol)
   Genes: camp:CFT03427_0568
Subsystem: D-Arginine and D-ornithine metabolism

1. Phosphatidylglycerol:Membrane-Derived-Oligosaccharide-D-Glucose Glycerophosphotransferase, EC 2.7.8.20
   Phosphatidylglycerol + Diglucosyl-diacylglycerol ⇌ Glycerophosphoglycoglycerolipid + 1,2-Diacyl-sn-glycerol  (cytosol)
   Genes: rxy:Rxyl_0854
2. ATP:1,2-diacylglycerol 3-phosphotransferase, EC 2.7.1.107
   1,2-Diacyl-sn-glycerol + ATP ⇌ ADP + H+ + 1,2-diacyl-sn-glycerol 3-phosphate  (cytosol)
   Genes: camp:CFT03427_1670 or apr:Apre_0330
Subsystem: Glycerolipid metabolism

1. N-cyclohexylformamide hydro-lyase, EC 4.2.1.103
   N-Cyclohexylformamide + H+ ⇌ Cyclohexyl isocyanide + H2O  (cytosol)
   Genes: cco:CCC13826_1476
Subsystem: Caprolactam degradation

1. 4-epimerase, EC 5.1.3.2
   UDP-glucose ⇌ UDP-galactose  (cytosol)
   Genes: camp:CFT03427_1355
Subsystem: Galactose metabolism

1. Reduced Ferredoxin:Acetylene Oxidoreductase (Atp-Hydrolysing), EC 1.18.6.1
   Ethyne + H2O + ATP + H+ + Reducedferredoxin ⇌ Ethylene + ADP + Phosphate + Oxidizedferredoxin  (cytosol)
   Genes: mae:Maeo_0506
Subsystem: Chloroalkane and chloroalkene degradation

1. 3-Fumarylpyruvate Fumarylhydrolase, EC 3.7.1.-, 3.7.1.20, 3.7.1.5
   3-Fumarylpyruvate + H2O → Pyruvate + H+ + Fumarate  (cytosol)
   Genes: aqt:FN924_17550
Subsystem: Tyrosine metabolism

1. GDPmannose:dolichyl-phosphate O-beta-D-mannosyltransferase, EC 2.4.1.83
   Dolichyl phosphate + H+ + GDP-mannose ⇌ Dolichyl phosphate D-mannose + GDP  (cytosol)
   Genes: mag:amb1082
Subsystem: N-Glycan biosynthesis

1. RXN-5641, EC 4.1.1.-
   L-Serine + H+ → CO2 + Aminoethanol  (cytosol)
Subsystem: superpathway of phospholipid biosynthesis II (plants)

1. RXN-9458.ce
   2 Fe2+ [extracellular] → 2 Fe2+ [cytosol]
Subsystem: iron reduction and absorption

1. L-alanine transport via diffusion (extracellular to periplasm)
   L-Alanine [extracellular] → L-Alanine [cytosol]
Subsystem: C4 photosynthetic carbon assimilation cycle, NAD-ME type

1. Trans Hexadecenoyl-[Acp] Reductase, EC 1.3.1.9
   NADH + H+ + (2E)-Hexadecenoyl-[acp] → Palmitoyl-ACP + NAD  (cytosol)
Subsystem: superpathway of fatty acid biosynthesis II (plant)

1. Malonyl-[Acyl-Carrier-Protein] Carboxy-Lyase, EC 2.3.1.-, 2.3.1.41, 4.1.1.-
   Malonyl-acyl-carrierprotein- → CO2 + Acetyl-ACP  (cytosol)
Subsystem: superpathway of fatty acid biosynthesis initiation (E. coli)

1. Diphosphate Phosphohydrolase, EC 3.6.1.1
   H2O + PPi → 2 Phosphate + H+  (cytosol)
Subsystem: (aminomethyl)phosphonate degradation

1. Putrescine:putrescine 4-aminobutyltransferase (ammonia-forming), EC 2.5.1.44
   2 Putrescine → Homospermidine + NH3  (cytosol)
Subsystem: Tropane, piperidine and pyridine alkaloid biosynthesis